AGORA2 Shigella flexneri 2002017: Valine, leucine, and isoleucine metabolism
Organism: Shigella flexneri 2002017
28 reactions and 31 genes.

1. dihydroxy-acid dehydratase (2,3-dihydroxy-3-methylbutanoate), EC 4.2.1.9
   (R)-2,3-Dihydroxy-3-methylbutanoate => 3-methyl-2-oxobutanoate + H2O  (cytosol)
   Genes: 591020.3.4496.peg

2. 3-methyl-2-oxobutanoate synthase, EC 2.3.3.13, 4.1.3.12
   3-Carboxy-3-hydroxy-4-methylpentanoate + CoA + H+ <=> 3-methyl-2-oxobutanoate + Acetyl-CoA + H2O  (cytosol)
   Genes: 591020.3.80.peg

3. Valine Transaminase, EC 2.6.1.42, 2.6.1.6
   2-Oxoglutarate + L-valine <=> 3-methyl-2-oxobutanoate + L-glutamate  (cytosol)
   Genes: 591020.3.4495_18.peg

4. Valine-pyruvate aminotransferase, reversible, EC 2.6.1.66
   Pyruvate + L-valine <=> 3-methyl-2-oxobutanoate + L-alanine  (cytosol)
   Genes: 591020.3.4233.peg or 591020.3.4234.peg

5. Isoleucine Transaminase, EC 2.6.1.42
   2-Oxoglutarate + L-isoleucine <=> 3-methyl-2-oxopentanoate + L-glutamate  (cytosol)
   Genes: 591020.3.4495_18.peg

6. 2-oxoisovalerate dehydrogenase (acylating; 3-methyl-2-oxopentanoate), EC 1.2.1.25
   3-methyl-2-oxopentanoate + CoA + NAD+ => 2-methylbutanoyl-CoA(4-) + CO2 + NADH  (cytosol)

7. (S)-2-methylbutanoyl-CoA:oxygen 2,3-oxidoreductase, EC 1.3.8.1
   2 2-methylbutanoyl-CoA(4-) + O2 => 2 2-methylcrotonoyl-CoA(4-) + 2 H2O  (cytosol)
   Genes: g.2556.peg.2405

8. Leucine Transaminase, EC 2.6.1.42, 2.6.1.6, 2.6.1.67
   2-Oxoglutarate + L-leucine <=> 4-methyl-2-oxopentanoate + L-glutamate  (cytosol)
   Genes: 591020.3.4495_18.peg

9. 2-oxoisovalerate dehydrogenase (acylating; 4-methyl-2-oxopentaoate), EC 1.2.1.25
   4-methyl-2-oxopentanoate + CoA + NAD+ <=> CO2 + Isovaleryl-CoA + NADH  (cytosol)

10. 3 hydroxyisobutyrate dehydrogenase, EC 1.1.1.31
   3-hydroxy-2-methylpropanoate + NAD+ => 2-methyl-3-oxopropanoate + H+ + NADH  (cytosol)
   Genes: g.2556.peg.3789 or g.2556.peg.2840

11. (2R,3S)-3-methylmalate:NAD+ oxidoreductase
   D-erythro-3-Methylmalate + NAD+ => 2-Oxobutanoate + CO2 + NADH  (cytosol)
   Genes: 591020.3.79.peg

12. (S)-2-Aceto-2-hydroxybutanoate pyruvate-lyase (carboxylating), EC 2.2.1.6
   2-Oxobutanoate + Hydroxy ethyl Thiamin diphosphate <=> (S)-2-Aceto-2-hydroxybutanoate + Thiamine diphosphate  (cytosol)
   Genes: 591020.3.4424_6.peg or 591020.3.4425_7.peg or 591020.3.4493_6.peg or 591020.3.4494_7.peg or 591020.3.4942_7.peg or 591020.3.84_6.peg or 591020.3.85_7.peg

13. (S)-2-Aceto-2-hydroxybutanoate isomerase, EC 1.1.1.86, 5.4.99.3
   (S)-2-Aceto-2-hydroxybutanoate <=> (R)-3-Hydroxy-3-methyl-2-oxopentanoate  (cytosol)
   Genes: g.2556.peg.3891 or g.2556.peg.3891

14. (R)-2,3-Dihydroxy-3-methylpentanoate:NADP+ oxidoreductase, EC 1.1.1.86
   (R)-2,3-Dihydroxy-3-methylpentanoate + NADP+ <=> (R)-3-Hydroxy-3-methyl-2-oxopentanoate + H+ + NADPH  (cytosol)
   Genes: g.2556.peg.3891 or g.2556.peg.3891

15. ketol-acid reductoisomerase (2-Acetolactate), EC 1.1.1.86
   (S)-2-Aceto-2-hydroxybutanoate + H+ + NADPH <=> (R)-2,3-Dihydroxy-3-methylpentanoate + NADP+  (cytosol)
   Genes: 591020.3.4499.peg

16. Dihydroxy-acid dehydratase (2,3-dihydroxy-3-methylpentanoate), EC 4.2.1.9
   (R)-2,3-Dihydroxy-3-methylpentanoate => 3-methyl-2-oxopentanoate + H2O  (cytosol)
   Genes: 591020.3.4496.peg

17. pyruvatethiamin diphosphate acetaldehydetransferase, EC 2.2.1.6
   H+ + Pyruvate + Thiamine diphosphate => CO2 + Hydroxy ethyl Thiamin diphosphate  (cytosol)
   Genes: 591020.3.peg.4424 or 591020.3.peg.4425 or 591020.3.peg.4493 or 591020.3.peg.4494 or 591020.3.peg.4942 or 591020.3.peg.84 or 591020.3.peg.85

18. 2-Acetolactate pyruvate-lyase (carboxylating), EC 2.2.1.6
   (S)-2-Acetolactate + Thiamine diphosphate <=> Hydroxy ethyl Thiamin diphosphate + Pyruvate  (cytosol)
   Genes: 591020.3.4424_6.peg or 591020.3.4425_7.peg or 591020.3.4493_6.peg or 591020.3.4494_7.peg or 591020.3.4942_7.peg or 591020.3.84_6.peg or 591020.3.85_7.peg

19. Lipoamide synthase, EC 1.2.4.1
   S-Acetyldihydrolipoamide + Thiamine diphosphate => Hydroxy ethyl Thiamin diphosphate + lipoamide  (cytosol)
   Genes: g.2556.peg.545

20. 3-isopropylmalate dehydrogenase (EC 1.1.1.85)
   3-Carboxy-2-hydroxy-4-methylpentanoate + NAD+ <=> 3-Carboxy-4-methyl-2-oxopentanoate + H+ + NADH  (cytosol)
   Genes: 591020.3.79.peg

21. 2-Oxo-4-methyl-3-carboxypentanoate decarboxylation, EC 1.1.1.85
   3-Carboxy-4-methyl-2-oxopentanoate + H+ => 4-methyl-2-oxopentanoate + CO2  (cytosol)

22. 3-isopropylmalate dehydratase, EC 4.2.1.33
   3-Carboxy-2-hydroxy-4-methylpentanoate <=> 2-Isopropylmaleate + H2O  (cytosol)
   Genes: 591020.3.77_16.peg or 591020.3.78_15.peg

23. 2-isopropylmalate hydratase, EC 4.2.1.33
   2-Isopropylmaleate + H2O <=> 3-Carboxy-3-hydroxy-4-methylpentanoate  (cytosol)
   Genes: 591020.3.77_16.peg or 591020.3.78_15.peg

24. ketol-acid reductoisomerase (2,3-dihydroxy-3-methylbutanoate), EC 1.1.1.86
   (R)-2,3-Dihydroxy-3-methylbutanoate + NADP+ <=> (S)-2-Acetolactate + H+ + NADPH  (cytosol)
   Genes: 591020.3.4499.peg

25. (S)-2-Acetolactate isomerase, EC 5.4.99.3, 1.1.1.86
   (S)-2-Acetolactate <=> 2-Oxo-3-hydroxyisovalerate  (cytosol)
   Genes: 591020.3.4499.peg

26. ketol-acid reductoisomerase (2,3-dihydroxy-3-methylbutanoate), EC 1.1.1.86
   (R)-2,3-Dihydroxy-3-methylbutanoate + NADP+ <=> 2-Oxo-3-hydroxyisovalerate + H+ + NADPH  (cytosol)
   Genes: 591020.3.4499.peg

27. 2-Methylacetyl-CoA thiolase, EC 2.3.1.16
   2-methylacetoacetyl-CoA(4-) + CoA => Acetyl-CoA + Propanoyl-CoA  (cytosol)
   Genes: g.2556.peg.3075 or g.2556.peg.2937

28. Methylmalonyl Coenzyme A Decarboxylase, EC 4.1.1.9
   H+ + (S)-methylmalonyl-CoA(5-) => CO2 + Propanoyl-CoA  (cytosol)
   Genes: g.2556.peg.2464

Genes: g.2556.peg.3891, 591020.3.80.peg, 591020.3.4424_6.peg, 591020.3.4425_7.peg, 591020.3.4493_6.peg, 591020.3.4494_7.peg, 591020.3.4942_7.peg, 591020.3.84_6.peg, 591020.3.85_7.peg, 591020.3.peg.4424, 591020.3.peg.4425, 591020.3.peg.4493, 591020.3.peg.4494, 591020.3.peg.4942, 591020.3.peg.84, 591020.3.peg.85, g.2556.peg.2405, 591020.3.4499.peg, 591020.3.4496.peg, g.2556.peg.3789, g.2556.peg.2840, 591020.3.4495_18.peg, 591020.3.79.peg, 591020.3.77_16.peg, 591020.3.78_15.peg, g.2556.peg.545, g.2556.peg.3075, g.2556.peg.2937, g.2556.peg.2464, 591020.3.4233.peg, 591020.3.4234.peg